One subsystem of NL_bin_18_pep (JianfengLiu1/Biohydrogen_GEMs_iMeta), a genome-scale metabolic model of an organism or community that the file does not name: 6 reactions and 7 genes.
The model file names no subsystems; reactions are grouped by the subsystem or pathway that their identifiers have in BiGG, VMH, KEGG or MetaCyc, so a group may be only a fragment of its pathway.

reaction | equation | compartment | EC | gene rule | PMID
Aconitate hydratase | Citrate ⇌ Isocitrate | cytosol | 4.2.1.3 | NL_bin_18_GM001343 | -
2-Oxogluterate dehydrogenase | 2-Oxoglutarate + CoA + NAD+ → CO2 + NADH + Succinyl-CoA | cytosol | 1.2.1.52, 1.2.4.2, 1.8.1.4, 2.3.1.61 | NL_bin_18_GM001050 | -
Succinyl-CoA synthetase (ADP-forming) | ATP + CoA + Succinate ⇌ ADP + Phosphate + Succinyl-CoA | cytosol | 6.2.1.5 | NL_bin_18_GM001026 | -
Citrate lyase | Citrate → Acetate + Oxaloacetate | cytosol | 4.1.3.6 | NL_bin_18_GM001227 or (NL_bin_18_GM001226 and NL_bin_18_GM001227) | -
Fumarate reductase | 2-Demethylmenaquinol 8 + Fumarate → 2-Demethylmenaquinone 8 + Succinate | cytosol | 1.3.99.1 | - | -
Fumarase | Fumarate + H2O ⇌ L-Malate | cytosol | 4.2.1.2 | NL_bin_18_GM000731 or (NL_bin_18_GM000730 and NL_bin_18_GM000731) | -

Genes: NL_bin_18_GM001343, NL_bin_18_GM001050, NL_bin_18_GM001227, NL_bin_18_GM001226, NL_bin_18_GM000731, NL_bin_18_GM000730, NL_bin_18_GM001026

Subsystem: Citric Acid Cycle